Pantothenate and CoA biosynthesis - Tissierella sp. Yu-01
KEGG pathway tis00770
Organism: Tissierella sp. Yu-01 (Prokaryotes > Bacteria > other Bacillota > Tissierella)
The steps and any description are KEGG's general ones. This genome's genes are matched to them by orthology.
Class: Metabolism > Metabolism of cofactors and vitamins

## Coenzyme A biosynthesis, pantothenate => CoA (module M00120, complete in this genome)
(1) Pantothenate => D-4'-Phosphopantothenate. ATP + Pantothenate <=> ADP + D-4'-Phosphopantothenate (R03018, EC 2.7.1.33). Catalysed by type III pantothenate kinase: P3962_08220.
(2) D-4'-Phosphopantothenate => (R)-4'-Phosphopantothenoyl-L-cysteine. CTP + D-4'-Phosphopantothenate + L-Cysteine <=> CMP + Diphosphate + (R)-4'-Phosphopantothenoyl-L-cysteine (R04231, EC 6.3.2.5). Catalysed by phosphopantothenoylcysteine decarboxylase / phosphopantothenate---cysteine ligase: coaBC (P3962_04440).
(3) (R)-4'-Phosphopantothenoyl-L-cysteine => Pantetheine 4'-phosphate. (R)-4'-Phosphopantothenoyl-L-cysteine <=> Pantetheine 4'-phosphate + CO2 (R03269, EC 4.1.1.36). Catalysed by phosphopantothenoylcysteine decarboxylase / phosphopantothenate---cysteine ligase: coaBC.
(4) Pantetheine 4'-phosphate <=> Dephospho-CoA. ATP + Pantetheine 4'-phosphate <=> Diphosphate + Dephospho-CoA (R03035, EC 2.7.7.3). Catalysed by pantetheine-phosphate adenylyltransferase: coaD (P3962_04345).
(5) Dephospho-CoA => CoA. ATP + Dephospho-CoA <=> ADP + CoA (R00130, EC 2.7.1.24). Catalysed by dephospho-CoA kinase: coaE (P3962_02680).

## Further reactions
3-Methyl-2-oxobutanoic acid => 2-Dehydropantoate. 5,10-Methylenetetrahydrofolate + 3-Methyl-2-oxobutanoic acid + H2O <=> Tetrahydrofolate + 2-Dehydropantoate (R01226, EC 2.1.2.11). Catalysed by 3-methyl-2-oxobutanoate hydroxymethyltransferase: panB (P3962_13150), panB (P3962_13155).
L-Valine <=> 3-Methyl-2-oxobutanoic acid. L-Valine + 2-Oxoglutarate <=> 3-Methyl-2-oxobutanoic acid + L-Glutamate (R01214, EC 2.6.1.42). Catalysed by branched-chain amino acid aminotransferase: P3962_06930.
3-Aminopropanal => beta-Alanine. 3-Aminopropanal + NAD+ + H2O <=> beta-Alanine + NADH + H+ (R00904, EC 1.2.1.3). Catalysed by aldehyde dehydrogenase (NAD+): P3962_00140.
(R)-2,3-Dihydroxy-3-methylbutanoate => 3-Methyl-2-oxobutanoic acid. (R)-2,3-Dihydroxy-3-methylbutanoate <=> 3-Methyl-2-oxobutanoic acid + H2O (R04441, EC 4.2.1.9). Catalysed by dihydroxy-acid dehydratase: ilvD (P3962_13145).
3-Ureidopropionate => beta-Alanine. 3-Ureidopropionate + H2O <=> beta-Alanine + CO2 + Ammonia (R00905, EC 3.5.1.6). Catalysed by beta-ureidopropionase / N-carbamoyl-L-amino-acid hydrolase: P3962_08665.
Pantetheine => Pantetheine 4'-phosphate. ATP + Pantetheine <=> ADP + Pantetheine 4'-phosphate (R02971, EC 2.7.1.33). Catalysed by type III pantothenate kinase: P3962_08220.
N-((R)-Pantothenoyl)-L-cysteine => (R)-4'-Phosphopantothenoyl-L-cysteine. ATP + N-((R)-Pantothenoyl)-L-cysteine <=> ADP + (R)-4'-Phosphopantothenoyl-L-cysteine (R04391, EC 2.7.1.33). Catalysed by type III pantothenate kinase: P3962_08220.

## Modules complete in this genome
Coenzyme A biosynthesis, pantothenate => CoA (M00120)
